One subsystem of C_beijerinckii_791 (DriesClose/Validation-PaRMMoSaHN), a genome-scale metabolic model of an organism or community that the file does not name: 24 reactions and 10 genes.

1. L-Cystine L-Cysteine-lyase (deaminating), EC 4.4.1.1, 4.2.1.15
   H2O + L-Cystine <-> Pyruvate + NH3 + Thiocysteine  (cytosol)
   Genes: HFBJIN_01355 or HFBJIN_01360 or HFBJIN_03310 or HFBJIN_03375 or HFBJIN_03410 or HFBJIN_04290 or HFBJIN_18215
   KEGG R02408; MetaNetX MNXR96943

2. Selenomethionine methanethiol-lyase (deaminating), EC 4.4.1.1, 4.2.1.15
   H2O + Selenomethionine <-> NH3 + 2-Oxobutyrate + Methaneselenol  (cytosol)
   Genes: HFBJIN_01355 or HFBJIN_01360 or HFBJIN_03310 or HFBJIN_03375 or HFBJIN_03410 or HFBJIN_04290 or HFBJIN_18215
   KEGG R04770; MetaNetX MNXR109104

3. Selenocystathionine Lysteine-lyase (deaminating), EC 4.4.1.1, 4.2.1.15
   H2O + Selenocystathionine <-> NH3 + 2-Oxobutyrate + Selenocysteine  (cytosol)
   Genes: HFBJIN_01355 or HFBJIN_01360 or HFBJIN_03310 or HFBJIN_03375 or HFBJIN_03410 or HFBJIN_04290 or HFBJIN_18215
   KEGG R04930; MetaNetX MNXR104315

4. O-Acetylhomoserine succinate-lyase (adding cysteine), EC 2.5.1.48
   Selenocysteine + O-Acetylhomoserine <-> H+ + Acetate + Selenocystathionine  (cytosol)
   Genes: HFBJIN_01355 or HFBJIN_01360 or HFBJIN_03310 or HFBJIN_03375 or HFBJIN_03410 or HFBJIN_04290 or HFBJIN_18215

5. O-Acetyl-L-homoserine succinate-lyase (adding cysteine), EC 2.5.1.48
   O-Acetyl-L-homoserine + L-Cysteine <-> H+ + Acetate + Cystathionine  (cytosol)
   Genes: HFBJIN_01355 or HFBJIN_01360 or HFBJIN_03310 or HFBJIN_03375 or HFBJIN_03410 or HFBJIN_04290 or HFBJIN_18215

6. L-cystathionine cysteine-lyase (deaminating; 2-oxobutanoate-forming), EC 4.4.1.1, 4.2.1.15
   H2O + Cystathionine -> NH3 + 2-Oxobutyrate + L-Cysteine  (cytosol)
   Genes: HFBJIN_01355 or HFBJIN_01360 or HFBJIN_03310 or HFBJIN_03375 or HFBJIN_03410 or HFBJIN_04290 or HFBJIN_18215

7. L-Cysteine hydrogen-sulfide-lyase (deaminating; pyruvate-forming), EC 4.4.1.1, 4.2.1.15
   H2O + L-Cysteine -> H+ + Pyruvate + NH3 + H2S  (cytosol)
   Genes: HFBJIN_01355 or HFBJIN_01360 or HFBJIN_03310 or HFBJIN_03375 or HFBJIN_03410 or HFBJIN_04290 or HFBJIN_18215
   KEGG R00782; MetaNetX MNXR96994

8. L-serine hydro-lyase (adding hydrogen sulfide, L-cysteine-forming), EC 4.2.1.22, 4.2.1.21
   H+ + L-Serine + H2S <-> H2O + L-Cysteine  (cytosol)
   Genes: HFBJIN_03150 or HFBJIN_03415 or HFBJIN_22395
   KEGG R00891; MetaNetX MNXR96986

9. O-Succinyl-L-homoserine succinate-lyase (adding cysteine), EC 2.5.1.48
   H+ + Succinate + Cystathionine <-> L-Cysteine + O-Succinyl-L-homoserine  (cytosol)
   Genes: HFBJIN_01355 or HFBJIN_01360 or HFBJIN_03310 or HFBJIN_03375 or HFBJIN_03410 or HFBJIN_04290 or HFBJIN_18215
   KEGG R02508; MetaNetX MNXR107552

10. O-Succinyl-L-homoserine succinate-lyase (adding cysteine), EC 2.5.1.48
   L-Cysteine + O-Succinyl-L-homoserine <-> H+ + Succinate + (2R)-2-azaniumyl-4-{[(2R)-2-azaniumyl-2-carboxylatoethyl]sulfanyl}butanoate  (cytosol)
   Genes: HFBJIN_01355 or HFBJIN_01360 or HFBJIN_03310 or HFBJIN_03375 or HFBJIN_03410 or HFBJIN_04290 or HFBJIN_18215

11. O4-succinyl-L-homoserine:L-selenocysteine Se-(3-amino-3-carboxypropyl)transferase, EC 2.5.1.48
   Selenocysteine + O-Succinylhomoserine <-> H+ + Succinate + Selenocystathionine  (cytosol)
   Genes: HFBJIN_01355 or HFBJIN_01360 or HFBJIN_03310 or HFBJIN_03375 or HFBJIN_03410 or HFBJIN_04290 or HFBJIN_18215

12. O4-succinyl-L-homoserine:hydrogen sulfide S-(3-amino-3-carboxypropyl)transferase, EC 2.5.1.48
   H2S + O-Succinyl-L-homoserine <-> Succinate + Homocysteine  (cytosol)
   Genes: HFBJIN_01355 or HFBJIN_01360 or HFBJIN_03310 or HFBJIN_03375 or HFBJIN_03410 or HFBJIN_04290 or HFBJIN_18215
   KEGG R01288; MetaNetX MNXR104382

13. L-Serine hydro-lyase (adding homocysteine), EC 4.2.1.22, 4.2.1.21
   L-Serine + Homocysteine <-> H2O + Cystathionine  (cytosol)
   Genes: HFBJIN_03150 or HFBJIN_03415 or HFBJIN_22395
   KEGG R01289; MetaNetX MNXR106903

14. Cystathionine L-homocysteine-lyase (deaminating), EC 4.4.1.13, 4.4.1.6, 4.4.1.8
   H2O + Cystathionine -> Pyruvate + NH3 + Homocysteine  (cytosol)
   Genes: HFBJIN_01355 or HFBJIN_01360 or HFBJIN_03310 or HFBJIN_03410 or HFBJIN_04290

15. L-serine hydro-lyase (adding homocysteine; L-cystathionine-forming), EC 4.2.1.22, 4.2.1.21
   L-Serine + Homocysteine <-> H2O + (2R)-2-azaniumyl-4-{[(2R)-2-azaniumyl-2-carboxylatoethyl]sulfanyl}butanoate  (cytosol)
   Genes: HFBJIN_03150 or HFBJIN_03415 or HFBJIN_22395

16. L-cystathionine L-homocysteine-lyase (deaminating; pyruvate-forming), EC 4.4.1.13, 4.4.1.6, 4.4.1.8
   H2O + (2R)-2-azaniumyl-4-{[(2R)-2-azaniumyl-2-carboxylatoethyl]sulfanyl}butanoate -> Pyruvate + NH3 + Homocysteine  (cytosol)
   Genes: HFBJIN_01355 or HFBJIN_01360 or HFBJIN_03310 or HFBJIN_03410 or HFBJIN_04290

17. Selenocystathionine L-homocysteine-lyase (deaminating), EC 4.4.1.13, 4.4.1.6, 4.4.1.8
   H2O + Selenocystathionine -> Pyruvate + NH3 + Selenohomocysteine  (cytosol)
   Genes: HFBJIN_01355 or HFBJIN_01360 or HFBJIN_03310 or HFBJIN_03410 or HFBJIN_04290
   KEGG R04941; MetaNetX MNXR104316

18. L-Serine hydro-lyase (adding homocysteine), EC 4.2.1.22, 4.2.1.21
   L-Serine + Selenohomocysteine <-> H2O + Selenocystathionine  (cytosol)
   Genes: HFBJIN_03150 or HFBJIN_03415 or HFBJIN_22395
   KEGG R04942; MetaNetX MNXR104317

19. O-phosphorylhomoserine:selenocysteine Se-(3-amino-3-carboxypropyl)transferase, EC 2.5.1.48
   Selenocysteine + O-Phosphorylhomoserine <-> Phosphate + H+ + Selenocystathionine  (cytosol)
   Genes: HFBJIN_01355 or HFBJIN_01360 or HFBJIN_03310 or HFBJIN_03375 or HFBJIN_03410 or HFBJIN_04290 or HFBJIN_18215
   KEGG R04944; MetaNetX MNXR109239

20. O-succinylhomoserine lyase (methanethiol), EC 2.5.1.48
   MTTL + O-Succinyl-L-homoserine -> H+ + L-Methionine + Succinate  (cytosol)
   Genes: HFBJIN_01355 or HFBJIN_01360 or HFBJIN_03310 or HFBJIN_03375 or HFBJIN_03410 or HFBJIN_04290 or HFBJIN_18215

21. O-phosphorylhomoserine:selenocysteine Se-(3-amino-3-carboxypropyl)transferase, EC 2.5.1.48
   O-Phospho-L-homoserine + Selenocysteine -> Phosphate + Selenocystathionine  (cytosol)
   Genes: HFBJIN_01355 or HFBJIN_01360 or HFBJIN_03310 or HFBJIN_03375 or HFBJIN_03410 or HFBJIN_04290 or HFBJIN_18215

22. S-Alkyl-L-cysteine alkylthiol-lyase (deaminating), EC 4.4.1.13, 4.4.1.6, 4.4.1.8
   H2O + H+ + S-Alkyl-L-cysteine -> Pyruvate + NH3 + Alkyl thiol  (cytosol)
   Genes: HFBJIN_01355 or HFBJIN_01360 or HFBJIN_03310 or HFBJIN_03410 or HFBJIN_04290
   KEGG R02953; MetaNetX MNXR107849

23. RS-CH2-CH(NH3+)COO- thiol-lyase (deaminating), EC 4.4.1.13, 4.4.1.6, 4.4.1.8
   H2O + H+ + S-Aryl-L-cysteine -> Pyruvate + NH3 + RSH  (cytosol)
   Genes: HFBJIN_01355 or HFBJIN_01360 or HFBJIN_03310 or HFBJIN_03410 or HFBJIN_04290
   KEGG R03528; MetaNetX MNXR108231

24. 2-Aminobut-2-enoate aminohydrolase (spontaneous), EC 4.4.1.1, 4.2.1.15
   H2O + 2-Aminobut-2-enoate -> NH3 + 2-Oxobutyrate  (cytosol)
   Genes: HFBJIN_01355 or HFBJIN_01360 or HFBJIN_03310 or HFBJIN_03375 or HFBJIN_03410 or HFBJIN_04290 or HFBJIN_18215
   KEGG R08637; MetaNetX MNXR112157

Subsystem: homocysteine and cysteine interconversion